# Oxidative phosphorylation - Streptococcus pyogenes MGAS10394 (serotype M6)
KEGG pathway spa00190
Organism: Streptococcus pyogenes MGAS10394 (serotype M6) (Prokaryotes > Bacteria > Bacilli > Streptococcus)
The steps and any description are KEGG's general ones. This genome's genes are matched to them by orthology.
Class: Metabolism > Energy metabolism

Genes
* M6_Spy0596: ATP synthase alpha chain [K02111; EC 7.1.2.2, 7.2.2.1]
* M6_Spy0598: ATP synthase beta chain [K02112; EC 7.1.2.2, 7.2.2.1]
* M6_Spy0597: ATP synthase gamma chain [K02115]
* M6_Spy0595: ATP synthase delta chain [K02113]
* M6_Spy0599: ATP synthase epsilon chain [K02114]
* M6_Spy0593: ATP synthase
* M6_Spy0594: ATP synthase
* M6_Spy0592: ATP synthase

Modules complete in this genome
* F-type ATPase, prokaryotes and chloroplasts (M00157)
* V/A-type ATPase, prokaryotes (M00159)
